Cardiolipin Biosynthesis CL(8:0/10:0/13:0/a-21:0) (SMP0226230)

Organism: Homo sapiens
Category: Metabolite Pathway / Metabolic

Summary:
Cardiolipin (CL) is an important component of the inner mitochondrial membrane where it constitutes about 20% of the total lipid composition. It is essential for the optimal function of numerous enzymes that are involved in mitochondrial energy metabolism (Wikipedia). Cardiolipin biosynthesis occurs mainly in the mitochondria, but there also exists an alternative synthesis route for CDP-diacylglycerol that takes place in the endoplasmic reticulum. This second route may supplement this pathway. All membrane-localized enzymes are coloured dark green in the image. First, dihydroxyacetone phosphate (or glycerone phosphate) from glycolysis is used by the cytosolic enzyme glycerol-3-phosphate dehydrogenase [NAD(+)] to synthesize sn-glycerol 3-phosphate. Second, the mitochondrial outer membrane enzyme glycerol-3-phosphate acyltransferase esterifies an acyl-group to the sn-1 position of sn-glycerol 3-phosphate to form 1-acyl-sn-glycerol 3-phosphate (lysophosphatidic acid or LPA). Third, the enzyme 1-acyl-sn-glycerol-3-phosphate acyltransferase converts LPA into phosphatidic acid (PA or 1,2-diacyl-sn-glycerol 3-phosphate) by esterifying an acyl-group to the sn-2 position of the glycerol backbone. PA is then transferred to the inner mitochondrial membrane to continue cardiolipin synthesis. Fourth, magnesium-dependent phosphatidate cytidylyltransferase catalyzes the conversion of PA into CDP-diacylglycerol. Fifth, CDP-diacylglycerol--glycerol-3-phosphate 3-phosphatidyltransferase synthesizes phosphatidylglycerophosphate (PGP). Sixth, phosphatidylglycerophosphatase and protein-tyrosine phosphatase dephosphorylates PGP to form phosphatidylglycerol (PG). Last, cardiolipin synthase catalyzes the synthesis of cardiolipin by transferring a phosphatidyl group from a second CDP-diacylglycerol to PG. It requires a divalent metal cation cofactor.

Reactions among these elements:
1. Dihydroxyacetone phosphate + NADH => Glycerol 3-phosphate + NAD; enzyme: Glycerol-3-phosphate dehydrogenase [NAD(+)], cytoplasmic (GPD1)
2. Octanoyl-CoA + Glycerol 3-phosphate => Coenzyme A + LysoPA(8:0/0:0); enzyme: Glycerol-3-phosphate acyltransferase (GPAM)

Proteins:
Glycerol-3-phosphate dehydrogenase [NAD(+)], cytoplasmic (GPD1, P21695); 1-Acyl-sn-glycerol-3-phosphate acyltransferase epsilon (AGPAT5, Q9NUQ2); Phosphatidate cytidylyltransferase 2 (CDS2, O95674); CDP-diacylglycerol--glycerol-3-phosphate 3-phosphatidyltransferase, mitochondrial (PGS1, Q32NB8); Phosphatidylglycerophosphatase and protein-tyrosine phosphatase 1 (PTPMT1, Q8WUK0); Cardiolipin synthase (CRLS1, Q9UJA2); Glycerol-3-phosphate acyltransferase

Genes in the diagram:
GPAM

Metabolites:
Coenzyme A; Cytidine monophosphate; Cytidine triphosphate; Decanoyl-CoA; Dihydroxyacetone phosphate; Glycerol 3-phosphate; Hydrogen Ion; LysoPA(8:0/0:0); NAD; NADH; Octanoyl-CoA; PA(8:0/10:0); PG(16:0/16:0); Phosphate; Pyrophosphate; Water

References:
PMID 16678169, PMID 21173190, PMID 22409430, PMID 16460752, PMID 24549054, PMID 7772607, PMID 14702039, PMID 17974005